One subsystem of AGORA2 Enterococcus faecalis B16457, a genome-scale metabolic model of Enterococcus faecalis B16457, version 2.01: 172 reactions and 183 genes (part 1 of 2).

reaction | equation | compartment | EC | gene rule | PMID
1,5-Diaminopentane (cadaverine) export | 1,5-Diaminopentane [cytosol] -> 1,5-Diaminopentane [extracellular space] | several | - | - | -
2-Oxobutanoate transport via proton symport, reversible | 2-Oxobutanoate [extracellular space] + proton [extracellular space] <-> 2-Oxobutanoate [cytosol] + proton [cytosol] | several | - | - | -
4-aminobenzoic acid transport via proton symport | 4-Aminobenzoate [extracellular space] + proton [extracellular space] -> 4-Aminobenzoate [cytosol] + proton [cytosol] | several | - | - | -
5-Fluorouracil transport via Faciliated Diffusion | 5-Fluorouracil [extracellular space] <-> 5-Fluorouracil [cytosol] | several | - | - | -
Acetaldehyde Reversible Transport | Acetaldehyde [extracellular space] <-> Acetaldehyde [cytosol] | several | - | - | -
N-acetylglucosamine transport via proton symport irreversible | N-acetyl-D-glucosamine [extracellular space] + proton [extracellular space] -> N-acetyl-D-glucosamine [cytosol] + proton [cytosol] | several | - | - | -
N-Acetyl-D-glucosamine transport via PEP:Pyr PTS | N-acetyl-D-glucosamine [extracellular space] + Phosphoenolpyruvate [cytosol] -> N-acetyl-D-glucosamine 6-phosphate(2-) [cytosol] + Pyruvate [cytosol] | several | 2.7.1.69 | Q95_RS15145 and unknown gene and Q95_RS11555 and Q95_RS11555 | -
Transport of Pyruvate Reversible via Proton Symport | proton [extracellular space] + Pyruvate [extracellular space] <-> proton [cytosol] + Pyruvate [cytosol] | several | - | - | -
R acetoin diffusion | (R)-Acetoin [extracellular space] <-> (R)-Acetoin [cytosol] | several | - | - | -
acetate transporter | Acetate [extracellular space] <-> Acetate [cytosol] | several | - | - | -
adenine transport in via proton symport | Adenine [extracellular space] + proton [extracellular space] -> Adenine [cytosol] + proton [cytosol] | several | - | - | -
Adenosine Transport Cnt3 | Adenosine [extracellular space] + proton [extracellular space] <-> Adenosine [cytosol] + proton [cytosol] | several | - | - | -
Adenosylcobalamin transport via ABC system | Adenosylcobalamin [extracellular space] + ATP [cytosol] + Water [cytosol] -> Adenosylcobalamin [cytosol] + ADP [cytosol] + proton [cytosol] + hydrogenphosphate [cytosol] | several | - | 1151187.3.1464_55.peg or 1151187.3.1465_56.peg or 1151187.3.1466_54.peg | -
L-alanyl-L-aspartate transport via ABC system | L-alanyl-L-aspartate [extracellular space] + ATP [cytosol] + Water [cytosol] -> ADP [cytosol] + L-alanyl-L-aspartate [cytosol] + proton [cytosol] + hydrogenphosphate [cytosol] | several | - | (Q95_RS14225 or Q95_RS04360) or (Q95_RS14235 or Q95_RS04370) or (Q95_RS14230 or Q95_RS04355) or (Q95_RS15720 or Q95_RS17370 or Q95_RS06420 or Q95_RS11565 or Q95_RS14690 or Q95_RS04460 or Q95_RS14250 or Q95_RS15715 or Q95_RS04645 or Q95_RS13400 or Q95_RS10205 or Q95_RS04375) | -
L-alanyl-L-glutamine transport via ABC system | L-alanyl-L-glutamine [extracellular space] + ATP [cytosol] + Water [cytosol] -> ADP [cytosol] + L-alanyl-L-glutamine [cytosol] + proton [cytosol] + hydrogenphosphate [cytosol] | several | - | (Q95_RS04360 or Q95_RS14225) or (Q95_RS14235 or Q95_RS04370) or (Q95_RS04355 or Q95_RS14230) or (Q95_RS04645 or Q95_RS15715 or Q95_RS14250 or Q95_RS04460 or Q95_RS14690 or Q95_RS11565 or Q95_RS17370 or Q95_RS06420 or Q95_RS15720 or Q95_RS04375 or Q95_RS10205 or Q95_RS13400) | -
L-alanyl-L-glutamate transport via ABC system | L-alanyl-L-glutamate [extracellular space] + ATP [cytosol] + Water [cytosol] -> ADP [cytosol] + L-alanyl-L-glutamate [cytosol] + proton [cytosol] + hydrogenphosphate [cytosol] | several | - | (Q95_RS14225 or Q95_RS04360) or (Q95_RS04370 or Q95_RS14235) or (Q95_RS14230 or Q95_RS04355) or (Q95_RS13400 or Q95_RS10205 or Q95_RS04375 or Q95_RS15720 or Q95_RS17370 or Q95_RS06420 or Q95_RS11565 or Q95_RS14690 or Q95_RS04460 or Q95_RS04645 or Q95_RS15715 or Q95_RS14250) | -
L-alanylglycine transport via ABC system | L-alanylglycine [extracellular space] + ATP [cytosol] + Water [cytosol] -> ADP [cytosol] + L-alanylglycine [cytosol] + proton [cytosol] + hydrogenphosphate [cytosol] | several | - | (Q95_RS14225 or Q95_RS04360) or (Q95_RS14235 or Q95_RS04370) or (Q95_RS04355 or Q95_RS14230) or (Q95_RS06420 or Q95_RS17370 or Q95_RS15720 or Q95_RS14250 or Q95_RS15715 or Q95_RS04645 or Q95_RS04460 or Q95_RS14690 or Q95_RS11565 or Q95_RS10205 or Q95_RS13400 or Q95_RS04375) | -
L-alanyl-L-histidine transport via ABC system | L-alanyl-L-histidine [extracellular space] + ATP [cytosol] + Water [cytosol] -> ADP [cytosol] + L-alanyl-L-histidine [cytosol] + proton [cytosol] + hydrogenphosphate [cytosol] | several | - | (Q95_RS14225 or Q95_RS04360) or (Q95_RS14235 or Q95_RS04370) or (Q95_RS04355 or Q95_RS14230) or (Q95_RS15720 or Q95_RS06420 or Q95_RS17370 or Q95_RS11565 or Q95_RS04460 or Q95_RS14690 or Q95_RS15715 or Q95_RS14250 or Q95_RS04645 or Q95_RS13400 or Q95_RS10205 or Q95_RS04375) | -
L-alanyl-L-leucine transport via ABC system | L-alanyl-L-leucine [extracellular space] + ATP [cytosol] + Water [cytosol] -> ADP [cytosol] + L-alanyl-L-leucine [cytosol] + proton [cytosol] + hydrogenphosphate [cytosol] | several | - | (Q95_RS14225 or Q95_RS04360) or (Q95_RS14235 or Q95_RS04370) or (Q95_RS14230 or Q95_RS04355) or (Q95_RS06420 or Q95_RS17370 or Q95_RS15720 or Q95_RS14250 or Q95_RS15715 or Q95_RS04645 or Q95_RS11565 or Q95_RS14690 or Q95_RS04460 or Q95_RS10205 or Q95_RS13400 or Q95_RS04375) | -
Transport of Alanine via Pat4 | L-alanine [extracellular space] <-> L-alanine [cytosol] | several | - | 1151187.3.1919.peg | -
L-alanyl-L-threonine transport via ABC system | L-alanyl-L-threonine [extracellular space] + ATP [cytosol] + Water [cytosol] -> ADP [cytosol] + L-alanyl-L-threonine [cytosol] + proton [cytosol] + hydrogenphosphate [cytosol] | several | - | (Q95_RS04360 or Q95_RS14225) or (Q95_RS04370 or Q95_RS14235) or (Q95_RS14230 or Q95_RS04355) or (Q95_RS15720 or Q95_RS17370 or Q95_RS06420 or Q95_RS04460 or Q95_RS14690 or Q95_RS11565 or Q95_RS04645 or Q95_RS15715 or Q95_RS14250 or Q95_RS13400 or Q95_RS10205 or Q95_RS04375) | -
Allatoin transport in via proton symport | Allantoin [extracellular space] + proton [extracellular space] <-> Allantoin [cytosol] + proton [cytosol] | several | - | Q95_RS03685 or Q95_RS05065 | -
arbutin transport via PEP:Pyr PTS | Arbutin [extracellular space] + Phosphoenolpyruvate [cytosol] -> Arbutin 6-phosphate [cytosol] + Pyruvate [cytosol] | several | - | (Q95_RS16715 or Q95_RS07015 or Q95_RS11095) and unknown gene and Q95_RS15145 and (Q95_RS11095 or Q95_RS07015 or Q95_RS16715) and (Q95_RS11095 or Q95_RS07015 or Q95_RS16715) | -
L-arabinose transport via ABC system | L-arabinose [extracellular space] + ATP [cytosol] + Water [cytosol] -> ADP [cytosol] + L-arabinose [cytosol] + proton [cytosol] + hydrogenphosphate [cytosol] | several | 3.6.3.17 | (Q95_RS08320 and Q95_RS08330 and Q95_RS08325) or Q95_RS14095 | -
L arginine transport in via proton symport | L-arginine [extracellular space] + proton [extracellular space] -> L-arginine [cytosol] + proton [cytosol] | several | - | - | -
Y+Lat2 Utilized Transport | L-arginine [extracellular space] + Ornithine [cytosol] <-> L-arginine [cytosol] + Ornithine [extracellular space] | several | - | 1151187.3.2776.peg | -
arsenobetaine transport in via ABC system | Arsenobetaine [extracellular space] + ATP [cytosol] + Water [cytosol] -> ADP [cytosol] + Arsenobetaine [cytosol] + proton [cytosol] + hydrogenphosphate [cytosol] | several | - | Q95_RS06825 and Q95_RS06820 and Q95_RS06820 | -
L-asparagine reversible transport via proton symport | L-asparagine [extracellular space] + proton [extracellular space] <-> L-asparagine [cytosol] + proton [cytosol] | several | - | - | -
L-aspartate reversible transport via proton symport | L-aspartate [extracellular space] + proton [extracellular space] <-> L-aspartate [cytosol] + proton [cytosol] | several | - | - | -
Calcium transport via proton antiport, irreversible | calcium(2+) [extracellular space] + proton [cytosol] -> calcium(2+) [cytosol] + proton [extracellular space] | several | - | - | -
Cob(1)alamin transport via ABC system | ATP [cytosol] + Cob(I)alamin [extracellular space] + Water [cytosol] -> ADP [cytosol] + Cob(I)alamin [cytosol] + proton [cytosol] + hydrogenphosphate [cytosol] | several | 3.6.3.33 | unknown gene and Q95_RS10950 and Q95_RS10945 and Q95_RS10940 | -
Cob(II)alamin transport via ABC system | ATP [cytosol] + Cob(II)alamin [extracellular space] + Water [cytosol] -> ADP [cytosol] + Cob(II)alamin [cytosol] + proton [cytosol] + hydrogenphosphate [cytosol] | several | - | Q95_RS10945 and Q95_RS10950 and Q95_RS10940 | -
cadmium transport out via ABC system | ATP [cytosol] + Cadmium [cytosol] + Water [cytosol] -> ADP [cytosol] + Cadmium [extracellular space] + proton [cytosol] + hydrogenphosphate [cytosol] | several | 3.6.3.3, 3.6.3.46 | Q95_RS14400 or Q95_RS06895 or Q95_RS11765 or Q95_RS14945 | -
cellobiose transport via PEPPyr PTS | cellobiose [extracellular space] + Phosphoenolpyruvate [cytosol] -> 6-Phospho-beta-D-glucosyl-(1,4)-D-glucose [cytosol] + Pyruvate [cytosol] | several | - | ((Q95_RS14570 or Q95_RS16605 or Q95_RS13725 or Q95_RS13695 or Q95_RS11465) and Q95_RS13700) or (Q95_RS10310 or Q95_RS13730 or Q95_RS12935 or Q95_RS13705) | -
L-cysteinylglycine transport via ABC system | ATP [cytosol] + L-cysteinylglycine [extracellular space] + Water [cytosol] -> ADP [cytosol] + L-cysteinylglycine [cytosol] + proton [cytosol] + hydrogenphosphate [cytosol] | several | - | (Q95_RS14225 or Q95_RS04360) or (Q95_RS04370 or Q95_RS14235) or (Q95_RS04355 or Q95_RS14230) or (Q95_RS04375 or Q95_RS10205 or Q95_RS13400 or Q95_RS04645 or Q95_RS15715 or Q95_RS14250 or Q95_RS14690 or Q95_RS04460 or Q95_RS11565 or Q95_RS06420 or Q95_RS17370 or Q95_RS15720) | -
choline transport via ABC system | ATP [cytosol] + Choline [extracellular space] + Water [cytosol] -> ADP [cytosol] + Choline [cytosol] + proton [cytosol] + hydrogenphosphate [cytosol] | several | - | Q95_RS14445 and Q95_RS14440 and Q95_RS14450 and Q95_RS14435 | -
Choline ABC transport | ATP [cytosol] + Choline sulfate [extracellular space] + Water [cytosol] -> ADP [cytosol] + Choline sulfate [cytosol] + proton [cytosol] + hydrogenphosphate [cytosol] | several | - | Q95_RS14435 and Q95_RS14440 and Q95_RS14450 and Q95_RS14445 | -
citrate transport in via proton symport | Citrate [extracellular space] + proton [extracellular space] -> Citrate [cytosol] + proton [cytosol] | several | - | - | -
CO2 Transporter via Diffusion | Carbon dioxide [extracellular space] <-> Carbon dioxide [cytosol] | several | - | - | -
cobalt transport in/out via permease (no H+) | Co2+ [cytosol] <-> Co2+ [extracellular space] | several | - | Q95_RS13855 | -
L-carnitine transport via ABC system | ATP [cytosol] + L-Carnitine [extracellular space] + Water [cytosol] -> ADP [cytosol] + L-Carnitine [cytosol] + proton [cytosol] + hydrogenphosphate [cytosol] | several | - | Q95_RS14435 and Q95_RS14445 and Q95_RS14440 and Q95_RS14450 | -
cytosine transport in via proton symport | cytosine [extracellular space] + proton [extracellular space] -> cytosine [cytosol] + proton [cytosol] | several | - | Q95_RS03685 | -
Crotono-betaine ABC transport | ATP [cytosol] + crotonobetaine [extracellular space] + Water [cytosol] -> ADP [cytosol] + crotonobetaine [cytosol] + proton [cytosol] + hydrogenphosphate [cytosol] | several | - | Q95_RS06825 and Q95_RS06820 and Q95_RS06820 | -
L-cysteine reversible transport via proton symport | L-cysteine [extracellular space] + proton [extracellular space] <-> L-cysteine [cytosol] + proton [cytosol] | several | - | - | -
Gemcitabine (2,2-difluorodeoxycytidine) Purine nucleoside ABC transporter | ATP [cytosol] + Gemcitabine [extracellular space] + Water [cytosol] -> ADP [cytosol] + Gemcitabine [cytosol] + proton [cytosol] + hydrogenphosphate [cytosol] | several | - | 1151187.3.2826_22.peg or 1151187.3.2827_22.peg or 1151187.3.2828_23.peg or 1151187.3.2829_24.peg or 1151187.3.2830_25.peg | -
2,2-Difluorodeoxyuridine export | 2,2-Difluorodeoxyuridine [cytosol] -> 2,2-Difluorodeoxyuridine [extracellular space] | several | - | 1151187.3.2826_22.peg or 1151187.3.2827_22.peg or 1151187.3.2828_23.peg or 1151187.3.2829_24.peg or 1151187.3.2830_25.peg | -
L-Dopa/Dopamine antiport | L-dopa [extracellular space] + Dopamine [cytosol] <-> L-dopa [cytosol] + Dopamine [extracellular space] | several | - | 1151187.3.2371.peg | -
L-Dopa/Dopamine antiport via Na+ and proton | L-dopa [extracellular space] + Dopamine [cytosol] + proton [cytosol] + Sodium [extracellular space] <-> L-dopa [cytosol] + Dopamine [extracellular space] + proton [extracellular space] + Sodium [cytosol] | several | - | 1151187.3.2370.peg | -
Deoxyribose transport via ABC system | ATP [cytosol] + 2-deoxy-D-ribose [extracellular space] + Water [cytosol] -> ADP [cytosol] + 2-deoxy-D-ribose [cytosol] + proton [cytosol] + hydrogenphosphate [cytosol] | several | - | unknown genes and Q95_RS05250 and unknown gene | -
Ethanolamine transport in via proton symport | Ethanolamine [extracellular space] + proton [extracellular space] -> Ethanolamine [cytosol] + proton [cytosol] | several | - | Q95_RS11040 | -
ethanol reversible transport via proton symport | Ethanol [extracellular space] + proton [extracellular space] <-> Ethanol [cytosol] + proton [cytosol] | several | - | - | -
5-fluorocytosine transport via Faciliated Diffusion | 5-Fluorocytosine [extracellular space] <-> 5-Fluorocytosine [cytosol] | several | - | - | -
iron (II) transport via ABC system | ATP [cytosol] + Fe2+ [extracellular space] + Water [cytosol] -> ADP [cytosol] + Fe2+ [cytosol] + proton [cytosol] + hydrogenphosphate [cytosol] | several | - | Q95_RS16035 | -
iron (III) transport via ABC system | ATP [cytosol] + Fe3+ [extracellular space] + Water [cytosol] -> ADP [cytosol] + Fe3+ [cytosol] + proton [cytosol] + hydrogenphosphate [cytosol] | several | 3.6.3.30 | - | -
Ferrichrome transport via ABC module | ATP [cytosol] + Ferrichrome [extracellular space] + Water [cytosol] -> ADP [cytosol] + Ferrichrome [cytosol] + proton [cytosol] + hydrogenphosphate [cytosol] | several | - | (Q95_RS04450 and (Q95_RS04440 or Q95_RS04445) and Q95_RS04455) or unknown genes and Q95_RS17935) | -
Folate Transport by ABCa11 | ATP [cytosol] + Folate [cytosol] + Water [cytosol] -> ADP [cytosol] + Folate [extracellular space] + proton [cytosol] + hydrogenphosphate [cytosol] | several | - | 1151187.3.2080_25.peg | -
Folate secretion | Folate [cytosol] -> Folate [extracellular space] | several | - | - | -
formate transport in via proton symport | Formate [extracellular space] + proton [extracellular space] <-> Formate [cytosol] + proton [cytosol] | several | - | Q95_RS04510 or Q95_RS11835 | -
D-fructose transport via PEP:Pyr PTS | D-Fructose [extracellular space] + Phosphoenolpyruvate [cytosol] -> D-Fructose 1-phosphate [cytosol] + Pyruvate [cytosol] | several | - | unknown gene and (Q95_RS11540 or Q95_RS09960 or Q95_RS11530 or Q95_RS15115) and (Q95_RS15115 or Q95_RS11530 or Q95_RS11535 or Q95_RS11540 or Q95_RS09960) and Q95_RS15145 and (Q95_RS11540 or Q95_RS09960 or Q95_RS15115 or Q95_RS11530) | -
Transport of D-Fructose via Uniport | D-Fructose [extracellular space] <-> D-Fructose [cytosol] | several | - | - | -
Galactitol transport via PEP:Pyr PTS | galactitol [extracellular space] + Phosphoenolpyruvate [cytosol] -> Galactitol 1-phosphate [cytosol] + Pyruvate [cytosol] | several | - | Q95_RS15815 and Q95_RS15810 and Q95_RS15145 and unknown gene and Q95_RS15805 | -
D-galactose transport via ABC system | ATP [cytosol] + D-Galactose [extracellular space] + Water [cytosol] -> ADP [cytosol] + D-Galactose [cytosol] + proton [cytosol] + hydrogenphosphate [cytosol] | several | 3.6.3.17 | - | -
D-glucosamine transport via PEP:Pyr PTS | D-Glucosamine [extracellular space] + Phosphoenolpyruvate [cytosol] -> D-Glucosamine 6-phosphate [cytosol] + Pyruvate [cytosol] | several | - | Q95_RS15145 and unknown gene | -
gbbtn[c] ABC transport | ATP [cytosol] + gamma-butyrobetaine [extracellular space] + Water [cytosol] -> ADP [cytosol] + gamma-butyrobetaine [cytosol] + proton [cytosol] + hydrogenphosphate [cytosol] | several | - | Q95_RS06820 and Q95_RS06825 and Q95_RS06820 | -
D-gluconate transport via proton symport, reversible | D-gluconate [extracellular space] + proton [extracellular space] <-> D-gluconate [cytosol] + proton [cytosol] | several | - | - | -
D-glucose transport via ABC system | ATP [cytosol] + D-glucose [extracellular space] + Water [cytosol] -> ADP [cytosol] + D-glucose [cytosol] + proton [cytosol] + hydrogenphosphate [cytosol] | several | 3.6.3.17 | (Q95_RS08330 and Q95_RS08325 and Q95_RS08320) or Q95_RS14095 | -
D-glucose transport via PEP:Pyr PTS | D-glucose [extracellular space] + Phosphoenolpyruvate [cytosol] -> D-Glucose 6-phosphate [cytosol] + Pyruvate [cytosol] | several | - | unknown genes and Q95_RS07820) or (Q95_RS15145 and unknown genes and Q95_RS07820) or ((Q95_RS14000 or Q95_RS17220) and (Q95_RS17220 or Q95_RS14000)) | -
L-glutamine reversible transport via proton symport | L-glutamine [extracellular space] + proton [extracellular space] <-> L-glutamine [cytosol] + proton [cytosol] | several | - | - | -
L-glutamate transport via proton symport, reversible | L-glutamate [extracellular space] + proton [extracellular space] <-> L-glutamate [cytosol] + proton [cytosol] | several | - | Q95_RS16415 | -
Glycyl-L-asparagine transport via ABC system | ATP [cytosol] + Glycyl-L-asparagine [extracellular space] + Water [cytosol] -> ADP [cytosol] + Glycyl-L-asparagine [cytosol] + proton [cytosol] + hydrogenphosphate [cytosol] | several | - | (Q95_RS04360 or Q95_RS14225) or (Q95_RS04370 or Q95_RS14235) or (Q95_RS04355 or Q95_RS14230) or (Q95_RS14690 or Q95_RS04460 or Q95_RS11565 or Q95_RS15715 or Q95_RS14250 or Q95_RS04645 or Q95_RS15720 or Q95_RS17370 or Q95_RS06420 or Q95_RS04375 or Q95_RS13400 or Q95_RS10205) | -
Glycyl-L-aspartate transport via ABC system | ATP [cytosol] + Glycyl-L-aspartate [extracellular space] + Water [cytosol] -> ADP [cytosol] + Glycyl-L-aspartate [cytosol] + proton [cytosol] + hydrogenphosphate [cytosol] | several | - | (Q95_RS04360 or Q95_RS14225) or (Q95_RS14235 or Q95_RS04370) or (Q95_RS14230 or Q95_RS04355) or (Q95_RS04375 or Q95_RS13400 or Q95_RS10205 or Q95_RS11565 or Q95_RS04460 or Q95_RS14690 or Q95_RS14250 or Q95_RS15715 or Q95_RS04645 or Q95_RS15720 or Q95_RS17370 or Q95_RS06420) | -
Glycine betaine transport via ABC system | ATP [cytosol] + glycine betaine [extracellular space] + Water [cytosol] -> ADP [cytosol] + glycine betaine [cytosol] + proton [cytosol] + hydrogenphosphate [cytosol] | several | - | (Q95_RS06825 and Q95_RS06820 and Q95_RS06820) or Q95_RS15325 or Q95_RS15320 or Q95_RS06825 | -
Gly-Cys ABC transporter | ATP [cytosol] + Gly-Cys [extracellular space] + Water [cytosol] -> ADP [cytosol] + Gly-Cys [cytosol] + proton [cytosol] + hydrogenphosphate [cytosol] | several | - | (Q95_RS04360 or Q95_RS14225) or (Q95_RS14235 or Q95_RS04370) or (Q95_RS04355 or Q95_RS14230) or (Q95_RS04460 or Q95_RS14690 or Q95_RS11565 or Q95_RS15715 or Q95_RS14250 or Q95_RS04645 or Q95_RS15720 or Q95_RS17370 or Q95_RS06420 or Q95_RS04375 or Q95_RS13400 or Q95_RS10205) | -
Glycerol Transport via Channel | Glycerol [cytosol] <-> Glycerol [extracellular space] | several | - | Q95_RS09450 | -
Glycyl-L-glutamine transport via ABC system | ATP [cytosol] + Glycyl-L-glutamine [extracellular space] + Water [cytosol] -> ADP [cytosol] + Glycyl-L-glutamine [cytosol] + proton [cytosol] + hydrogenphosphate [cytosol] | several | - | (Q95_RS14225 or Q95_RS04360) or (Q95_RS14235 or Q95_RS04370) or (Q95_RS04355 or Q95_RS14230) or (Q95_RS04375 or Q95_RS10205 or Q95_RS13400 or Q95_RS14250 or Q95_RS15715 or Q95_RS04645 or Q95_RS11565 or Q95_RS14690 or Q95_RS04460 or Q95_RS06420 or Q95_RS17370 or Q95_RS15720) | -
Glycyl-L-glutamate transport via ABC system | ATP [cytosol] + Glycyl-L-glutamate [extracellular space] + Water [cytosol] -> ADP [cytosol] + Glycyl-L-glutamate [cytosol] + proton [cytosol] + hydrogenphosphate [cytosol] | several | - | (Q95_RS14225 or Q95_RS04360) or (Q95_RS14235 or Q95_RS04370) or (Q95_RS04355 or Q95_RS14230) or (Q95_RS04645 or Q95_RS15715 or Q95_RS14250 or Q95_RS11565 or Q95_RS14690 or Q95_RS04460 or Q95_RS06420 or Q95_RS17370 or Q95_RS15720 or Q95_RS04375 or Q95_RS10205 or Q95_RS13400) | -
Transport of Glycylleucine by the Apical Pept1 Amino Acid Transporters | Glycylleucine [extracellular space] + proton [extracellular space] -> Glycylleucine [cytosol] + proton [cytosol] | several | - | (Q95_RS04360 or Q95_RS14225) or (Q95_RS14235 or Q95_RS04370) or (Q95_RS04355 or Q95_RS14230) or (Q95_RS15715 or Q95_RS04645 or Q95_RS14250 or Q95_RS11565 or Q95_RS14690 or Q95_RS04460 or Q95_RS17370 or Q95_RS06420 or Q95_RS15720 or Q95_RS04375 or Q95_RS10205 or Q95_RS13400) | -
Glycyl-L-methionine transport via ABC system | ATP [cytosol] + Glycyl-L-methionine [extracellular space] + Water [cytosol] -> ADP [cytosol] + Glycyl-L-methionine [cytosol] + proton [cytosol] + hydrogenphosphate [cytosol] | several | - | (Q95_RS14225 or Q95_RS04360) or (Q95_RS04370 or Q95_RS14235) or (Q95_RS04355 or Q95_RS14230) or (Q95_RS06420 or Q95_RS17370 or Q95_RS15720 or Q95_RS15715 or Q95_RS14250 or Q95_RS04645 or Q95_RS04460 or Q95_RS14690 or Q95_RS11565 or Q95_RS10205 or Q95_RS13400 or Q95_RS04375) | -
Glycyl-L-phenylalanine transport via ABC system | ATP [cytosol] + Glycylphenylalanine [extracellular space] + Water [cytosol] -> ADP [cytosol] + Glycylphenylalanine [cytosol] + proton [cytosol] + hydrogenphosphate [cytosol] | several | - | (Q95_RS04360 or Q95_RS14225) or (Q95_RS04370 or Q95_RS14235) or (Q95_RS14230 or Q95_RS04355) or (Q95_RS13400 or Q95_RS10205 or Q95_RS04375 or Q95_RS15720 or Q95_RS06420 or Q95_RS17370 or Q95_RS11565 or Q95_RS14690 or Q95_RS04460 or Q95_RS04645 or Q95_RS15715 or Q95_RS14250) | -

Subsystem: Transport, extracellular